One subsystem of Lactobacillus_mucosae (ChildrenGutMicrobialGEMs), a genome-scale metabolic model of Limosilactobacillus mucosae: 3 reactions.

- H2O + Cys-Gly <-> Glycine + L-Cysteine in the cyrosol. membrane alanyl aminopeptidase (EC 3.4.11.1), no gene assigned.
- ATP + L-Glutamate + L-Cysteine -> H+ + ADP + Phosphate + gamma-Glutamylcysteine in the cyrosol. L-Glutamate:L-cysteine gamma-ligase (ADP-forming) (EC 6.3.2.2), no gene assigned.
- L-Glutamate + Cys-Gly -> H2O + GSH in the cyrosol. glutathione hydralase (periplasmic) (EC 2.3.2.2), encoded by unknown gene.

Subsystem: Glutathione metabolism